# Porphyrin metabolism - Brevundimonas sp. 'scallop'
KEGG pathway bres00860
Organism: Brevundimonas sp. 'scallop' (Prokaryotes > Bacteria > Alphaproteobacteria > Brevundimonas)
Derived from the reference map by orthology, which does not show that the pathway is active here.
Class: Metabolism > Metabolism of cofactors and vitamins

Heme biosynthesis, plants and bacteria, glutamate => heme (module M00121, partly present)
Step 1: L-Glutamate => L-Glutamyl-tRNA(Glu). tRNA(Glu) + L-Glutamate + ATP <=> L-Glutamyl-tRNA(Glu) + Diphosphate + AMP (R05578, EC 6.1.1.17). Catalysed by glutamyl-tRNA synthetase: E4341_06485, E4341_08720.
Step 2: L-Glutamyl-tRNA(Glu) => (S)-4-Amino-5-oxopentanoate. Reaction R04109. No gene is listed for this step.
Step 3: (S)-4-Amino-5-oxopentanoate => 5-Aminolevulinate. Reaction R02272. No gene is listed for this step.
Step 4: 5-Aminolevulinate => Porphobilinogen. 2 5-Aminolevulinate <=> Porphobilinogen + 2 H2O (R00036, EC 4.2.1.24). Catalysed by porphobilinogen synthase: hemB (E4341_08850).
Step 5: Porphobilinogen => Hydroxymethylbilane. 4 Porphobilinogen + H2O <=> Hydroxymethylbilane + 4 Ammonia (R00084, EC 2.5.1.61). Catalysed by hydroxymethylbilane synthase: hemC (E4341_15170).
Step 6: Hydroxymethylbilane => Uroporphyrinogen III. Hydroxymethylbilane <=> Uroporphyrinogen III + H2O (R03165, EC 4.2.1.75). Catalysed by uroporphyrinogen-III synthase: E4341_15175.
Step 7: Uroporphyrinogen III => Coproporphyrinogen III. Uroporphyrinogen III <=> Coproporphyrinogen III + 4 CO2 (R03197, EC 4.1.1.37). Catalysed by uroporphyrinogen decarboxylase: E4341_01720.
Step 8: Coproporphyrinogen III => Protoporphyrinogen IX. Coproporphyrinogen III + Oxygen <=> Protoporphyrinogen IX + 2 CO2 + 2 H2O (R03220, EC 1.3.3.3). Catalysed by coproporphyrinogen III oxidase: hemF (E4341_11785). Alternatively: Coproporphyrinogen III + 2 S-Adenosyl-L-methionine <=> Protoporphyrinogen IX + 2 CO2 + 2 L-Methionine + 2 5'-Deoxyadenosine (R06895, EC 1.3.98.3). Catalysed by oxygen-independent coproporphyrinogen III oxidase: hemN (E4341_12145).
Step 9: Protoporphyrinogen IX => Protoporphyrin. Protoporphyrinogen IX + 3 Acceptor <=> Protoporphyrin + 3 Reduced acceptor (R12605, EC 1.3.99.-). Catalysed by protoporphyrinogen IX oxidase: E4341_01710.
Step 10: Protoporphyrin => Heme. Protoporphyrin + Fe2+ <=> Heme + 2 H+ (R00310, EC 4.98.1.1). Catalysed by protoporphyrin/coproporphyrin ferrochelatase: hemH (E4341_01715).

Siroheme biosynthesis, glutamyl-tRNA => siroheme (module M00846, partly present)
Step 1: L-Glutamyl-tRNA(Glu) => (S)-4-Amino-5-oxopentanoate. Reaction R04109. No gene is listed for this step.
Step 2: (S)-4-Amino-5-oxopentanoate => 5-Aminolevulinate. Reaction R02272. No gene is listed for this step.
Step 3: 5-Aminolevulinate => Porphobilinogen. Reaction R00036 (hemB), as in step 4 of module M00121.
Step 4: Porphobilinogen => Hydroxymethylbilane. Reaction R00084 (hemC), as in step 5 of module M00121.
Step 5: Hydroxymethylbilane => Uroporphyrinogen III. Reaction R03165 (E4341_15175), as in step 6 of module M00121.
Step 6: Uroporphyrinogen III => Precorrin 2. 2 S-Adenosyl-L-methionine + Uroporphyrinogen III <=> 2 S-Adenosyl-L-homocysteine + Precorrin 2 (R03194, EC 2.1.1.107). Catalysed by uroporphyrin-III C-methyltransferase / precorrin-2 dehydrogenase / sirohydrochlorin ferrochelatase: cobA (E4341_05345).
Step 7: Precorrin 2 => Sirohydrochlorin. Precorrin 2 + NAD+ <=> Sirohydrochlorin + NADH + H+ (R03947, EC 1.3.1.76). Catalysed by uroporphyrin-III C-methyltransferase / precorrin-2 dehydrogenase / sirohydrochlorin ferrochelatase: cobA.
Step 8: Sirohydrochlorin => Siroheme. Siroheme + 2 H+ <=> Fe2+ + Sirohydrochlorin (R02864, EC 4.99.1.4). Catalysed by uroporphyrin-III C-methyltransferase / precorrin-2 dehydrogenase / sirohydrochlorin ferrochelatase: cobA.

Further reactions
  Hydrogenobyrinate a,c diamide => Cob(II)yrinate a,c diamide. Hydrogenobyrinate a,c diamide + Cobalt ion + ATP + H2O <=> Cob(II)yrinate a,c diamide + Orthophosphate + ADP + H+ (R05227, EC 6.6.1.2). Catalysed by cobaltochelatase CobS: cobS (E4341_10075); cobaltochelatase CobT: cobT (E4341_03135).
  Cob(II)yrinate a,c diamide => Adenosyl cobyrinate a,c diamide. 2 ATP + 2 Cob(II)yrinate a,c diamide + [Reduced NADPH---hemoprotein reductase] <=> 2 Triphosphate + 2 Adenosyl cobyrinate a,c diamide + [Oxidized NADPH---hemoprotein reductase] (R12184, EC 2.5.1.17). Catalysed by cob(I)alamin adenosyltransferase: E4341_01535.
  Coproporphyrin III => Fe-coproporphyrin III. Fe-coproporphyrin III + 2 H+ <=> Coproporphyrin III + Fe2+ (R11329, EC 4.99.1.9). Catalysed by protoporphyrin/coproporphyrin ferrochelatase: hemH.
  Glycine => 5-Aminolevulinate. Succinyl-CoA + Glycine <=> 5-Aminolevulinate + CoA + CO2 (R00830, EC 2.3.1.37). Catalysed by 5-aminolevulinate synthase: hemA (E4341_08860).
  Cob(I)yrinate a,c diamide => Adenosyl cobyrinate a,c diamide. Cob(I)yrinate a,c diamide + ATP <=> Adenosyl cobyrinate a,c diamide + Triphosphate (R05220, EC 2.5.1.17). Catalysed by cob(I)alamin adenosyltransferase: E4341_01535.
  Uroporphyrinogen I => Coproporphyrinogen I. Uroporphyrinogen I <=> Coproporphyrinogen I + 4 CO2 (R04972, EC 4.1.1.37). Catalysed by uroporphyrinogen decarboxylase: E4341_01720.
  Fe2+ => Fe3+. Oxygen + 4 Fe2+ + 4 H+ <=> 4 Fe3+ + 2 H2O (R00078, EC 1.16.3.1). Catalysed by bacterioferritin: bfr (E4341_06190).
  Heme => Heme O. Heme + H2O + trans,trans-Farnesyl diphosphate <=> Heme O + Diphosphate (R07411, EC 2.5.1.141). Catalysed by heme o synthase: E4341_14340.
  Heme O => Heme A. Heme O + H2O + 2 Acceptor <=> Heme A + 2 Reduced acceptor (R07412, EC 1.17.99.9). Catalysed by heme a synthase: E4341_08975.
  Cob(I)alamin => Cobamide coenzyme. ATP + Cob(I)alamin <=> Triphosphate + Cobamide coenzyme (R01492, EC 2.5.1.17). Catalysed by cob(I)alamin adenosyltransferase: E4341_01535.
  Cobinamide => Adenosyl cobinamide. ATP + Cobinamide <=> Triphosphate + Adenosyl cobinamide (R07268, EC 2.5.1.17). Catalysed by cob(I)alamin adenosyltransferase: E4341_01535.
